Path2Models BMID000000141019: Toluene degradation
Organism: Segniliparus rotundus (strain ATCC BAA-972 / CDC 1076 / CIP 108378 / DSM 44985 / JCM 13578)
3 reactions and 10 genes.
The model assigns no subsystems; reactions are grouped by the KEGG pathway of their KEGG reaction, so a group may be only a fragment of its pathway. Arrows are two-way because the pipeline did not curate directions.

reaction | equation | compartment | EC | gene rule | PMID
dienelactone hydrolase | H2O + 3-Chloro-2-methyldienelactone <=> H(+) + 3-chloro-2-methyl-maleylacetate | intracellular | 3.1.1.45 | Srot_1013 or Srot_1684 | -
dienelactone hydrolase | H2O + 2-chloro-5-methyl-dienelactone <=> H(+) + 2-chloro-5-methyl-maleylacetate | intracellular | 3.1.1.-, 3.1.1.45 | Srot_1013 or Srot_1684 | -
R05599 | H2O + (E)-2-benzylidenesuccinyl-CoA(5-) <=> 2-carboxymethyl-3-hydroxyphenylpropionyl-CoA | intracellular | 4.2.1.- | MetaCyc_GHEU_322_MONOMER or MetaCyc_GHEU_1383_MONOMER or MetaCyc_GHEU_1401_MONOMER or MetaCyc_GHEU_1963_MONOMER or MetaCyc_GHEU_2117_MONOMER or MetaCyc_GHEU_2452_MONOMER or MetaCyc_GHEU_2732_MONOMER or MetaCyc_GHEU_2874_MONOMER | -

Genes: Srot_1013, Srot_1684, MetaCyc_GHEU_322_MONOMER, MetaCyc_GHEU_1383_MONOMER, MetaCyc_GHEU_1401_MONOMER, MetaCyc_GHEU_1963_MONOMER, MetaCyc_GHEU_2117_MONOMER, MetaCyc_GHEU_2452_MONOMER, MetaCyc_GHEU_2732_MONOMER, MetaCyc_GHEU_2874_MONOMER